# Biosynthesis of cofactors - Lactiplantibacillus paraplantarum
KEGG pathway lpx01240
Organism: Lactiplantibacillus paraplantarum (Prokaryotes > Bacteria > Bacilli > Lactiplantibacillus)
Derived from the reference map by orthology, which does not show that the pathway is active here.
Class: Pathway map

[Riboflavin biosynthesis, plants and bacteria, GTP => riboflavin/FMN/FAD (module M00125, complete in this genome)]
Step 1: GTP => 2,5-Diamino-6-(5-phospho-D-ribosylamino)pyrimidin-4(3H)-one. GTP + 4 H2O <=> Formate + 2,5-Diamino-6-(5-phospho-D-ribosylamino)pyrimidin-4(3H)-one + 2 Orthophosphate (R00425, EC 3.5.4.25). Catalysed by 3,4-dihydroxy 2-butanone 4-phosphate synthase / GTP cyclohydrolase II: ASU28_05850.
Step 2: 2,5-Diamino-6-(5-phospho-D-ribosylamino)pyrimidin-4(3H)-one => 5-Amino-6-(5'-phosphoribosylamino)uracil. 2,5-Diamino-6-(5-phospho-D-ribosylamino)pyrimidin-4(3H)-one + H2O <=> 5-Amino-6-(5'-phosphoribosylamino)uracil + Ammonia (R03459, EC 3.5.4.26). Catalysed by diaminohydroxyphosphoribosylaminopyrimidine deaminase / 5-amino-6-(5-phosphoribosylamino)uracil reductase: ASU28_05840.
Step 3: 5-Amino-6-(5'-phosphoribosylamino)uracil => 5-Amino-6-(5'-phospho-D-ribitylamino)uracil. 5-Amino-6-(5'-phospho-D-ribitylamino)uracil + NADP+ <=> 5-Amino-6-(5'-phosphoribosylamino)uracil + NADPH + H+ (R03458, EC 1.1.1.193). Catalysed by diaminohydroxyphosphoribosylaminopyrimidine deaminase / 5-amino-6-(5-phosphoribosylamino)uracil reductase: ASU28_05840.
Step 4: 5-Amino-6-(5'-phospho-D-ribitylamino)uracil => 5-Amino-6-(1-D-ribitylamino)uracil. 5-Amino-6-(5'-phospho-D-ribitylamino)uracil + H2O <=> 5-Amino-6-(1-D-ribitylamino)uracil + Orthophosphate (R07280, EC 3.1.3.104). Catalysed by FMN hydrolase / 5-amino-6-(5-phospho-D-ribitylamino)uracil phosphatase: ASU28_11855; 5-amino-6-(5-phospho-D-ribitylamino)uracil phosphatase: ASU28_07175.
Step 5: New starting compound: D-Ribulose 5-phosphate => L-3,4-Dihydroxybutan-2-one 4-phosphate. D-Ribulose 5-phosphate <=> L-3,4-Dihydroxybutan-2-one 4-phosphate + Formate (R07281, EC 4.1.99.12). Catalysed by 3,4-dihydroxy 2-butanone 4-phosphate synthase / GTP cyclohydrolase II: ASU28_05850.
Step 6: 5-Amino-6-(1-D-ribitylamino)uracil + L-3,4-Dihydroxybutan-2-one 4-phosphate => 6,7-Dimethyl-8-(D-ribityl)lumazine. 5-Amino-6-(1-D-ribitylamino)uracil + L-3,4-Dihydroxybutan-2-one 4-phosphate <=> 6,7-Dimethyl-8-(D-ribityl)lumazine + 2 H2O + Orthophosphate (R04457, EC 2.5.1.78). Catalysed by 6,7-dimethyl-8-ribityllumazine synthase: ribH (ASU28_05855).
Step 7: 6,7-Dimethyl-8-(D-ribityl)lumazine => Riboflavin. 2 6,7-Dimethyl-8-(D-ribityl)lumazine <=> Riboflavin + 5-Amino-6-(1-D-ribitylamino)uracil (R00066, EC 2.5.1.9). Catalysed by riboflavin synthase: ASU28_05845.
Step 8: Riboflavin => FMN. ATP + Riboflavin <=> ADP + FMN (R00549, EC 2.7.1.26). Catalysed by riboflavin kinase / FMN adenylyltransferase: ASU28_07875, ASU28_08790.
Step 9: FMN => FAD. ATP + FMN <=> Diphosphate + FAD (R00161, EC 2.7.7.2). Catalysed by riboflavin kinase / FMN adenylyltransferase: ASU28_07875, ASU28_08790.

[Pyrimidine ribonucleotide biosynthesis, UMP => UDP/UTP,CDP/CTP (module M00052, complete in this genome)]
Step 1: UMP <=> UDP. ATP + UMP <=> ADP + UDP (R00158, EC 2.7.4.22). Catalysed by uridylate kinase: pyrH (ASU28_08890).
Step 2: UDP <=> UTP. ATP + UDP <=> ADP + UTP (R00156, EC 2.7.4.6). Catalysed by nucleoside-diphosphate kinase: ASU28_01615.
Step 3: UTP => CTP. ATP + UTP + Ammonia <=> ADP + Orthophosphate + CTP (R00571, EC 6.3.4.2). Catalysed by CTP synthase: ASU28_02265. Alternatively: ATP + UTP + L-Glutamine + H2O <=> ADP + Orthophosphate + CTP + L-Glutamate (R00573, EC 6.3.4.2). Catalysed by CTP synthase: ASU28_02265.
Step 4: CTP <=> CDP. ATP + CDP <=> ADP + CTP (R00570, EC 2.7.4.6). Catalysed by nucleoside-diphosphate kinase: ASU28_01615.

[Coenzyme A biosynthesis, pantothenate => CoA (module M00120, complete in this genome)]
Step 1: Pantothenate => D-4'-Phosphopantothenate. ATP + Pantothenate <=> ADP + D-4'-Phosphopantothenate (R03018, EC 2.7.1.33). Catalysed by type I pantothenate kinase: ASU28_08110.
Step 2: D-4'-Phosphopantothenate => (R)-4'-Phosphopantothenoyl-L-cysteine. CTP + D-4'-Phosphopantothenate + L-Cysteine <=> CMP + Diphosphate + (R)-4'-Phosphopantothenoyl-L-cysteine (R04231, EC 6.3.2.5). Catalysed by phosphopantothenoylcysteine decarboxylase / phosphopantothenate---cysteine ligase: ASU28_06680.
Step 3: (R)-4'-Phosphopantothenoyl-L-cysteine => Pantetheine 4'-phosphate. (R)-4'-Phosphopantothenoyl-L-cysteine <=> Pantetheine 4'-phosphate + CO2 (R03269, EC 4.1.1.36). Catalysed by phosphopantothenoylcysteine decarboxylase / phosphopantothenate---cysteine ligase: ASU28_06680.
Step 4: Pantetheine 4'-phosphate => Dephospho-CoA. ATP + Pantetheine 4'-phosphate <=> Diphosphate + Dephospho-CoA (R03035, EC 2.7.7.3). Catalysed by pantetheine-phosphate adenylyltransferase: coaD (ASU28_09190).
Step 5: Dephospho-CoA => CoA. ATP + Dephospho-CoA <=> ADP + CoA (R00130, EC 2.7.1.24). Catalysed by dephospho-CoA kinase: ASU28_06200.

[Molybdenum cofactor biosynthesis, GTP => molybdenum cofactor (module M00880, complete in this genome)]
Step 1: GTP => (8S)-3',8-Cyclo-7,8-dihydroguanosine 5'-triphosphate. GTP + S-Adenosyl-L-methionine + Reduced acceptor <=> (8S)-3',8-Cyclo-7,8-dihydroguanosine 5'-triphosphate + 5'-Deoxyadenosine + L-Methionine + Acceptor (R09394, EC 4.1.99.22). Catalysed by GTP 3',8-cyclase: ASU28_06070.
Step 2: (8S)-3',8-Cyclo-7,8-dihydroguanosine 5'-triphosphate => Precursor Z. (8S)-3',8-Cyclo-7,8-dihydroguanosine 5'-triphosphate + H2O <=> Precursor Z + Diphosphate (R11372, EC 4.6.1.17). Catalysed by cyclic pyranopterin monophosphate synthase: ASU28_06130.
Step 3: Precursor Z => Molybdopterin. Precursor Z + 2 Thiocarboxy-[sulfur-carrier protein] <=> Molybdopterin + 2 Sulfur-carrier protein (R09395, EC 2.8.1.12). Catalysed by molybdopterin synthase catalytic subunit: ASU28_06060.
Step 4: Molybdopterin => Adenylated molybdopterin. ATP + Molybdopterin <=> Diphosphate + Adenylated molybdopterin (R09726, EC 2.7.7.75). Catalysed by molybdopterin adenylyltransferase: ASU28_06145.
Step 5: Adenylated molybdopterin => Molybdoenzyme molybdenum cofactor. Adenylated molybdopterin + Molybdate <=> Molybdoenzyme molybdenum cofactor + AMP + H2O (R09735, EC 2.10.1.1). Catalysed by molybdopterin molybdotransferase: ASU28_06140.

[Adenine ribonucleotide biosynthesis, IMP => ADP,ATP (module M00049, complete in this genome)]
Step 1: IMP => N6-(1,2-Dicarboxyethyl)-AMP. GTP + IMP + L-Aspartate <=> GDP + Orthophosphate + N6-(1,2-Dicarboxyethyl)-AMP (R01135, EC 6.3.4.4). Catalysed by adenylosuccinate synthase: ASU28_13135.
Step 2: N6-(1,2-Dicarboxyethyl)-AMP => AMP. N6-(1,2-Dicarboxyethyl)-AMP <=> Fumarate + AMP (R01083, EC 4.3.2.2). Catalysed by adenylosuccinate lyase: ASU28_13130.
Step 3: AMP => ADP. ATP + AMP <=> 2 ADP (R00127, EC 2.7.4.3). Catalysed by adenylate kinase: ASU28_00930.
Step 4: ADP => ATP. ATP + NDP <=> ADP + Nucleoside triphosphate (R00331, EC 2.7.4.6). Catalysed by nucleoside-diphosphate kinase: ASU28_01615.

[C1-unit interconversion, prokaryotes (module M00140, complete in this genome)]
Step 1: Tetrahydrofolate => 5,10-Methylenetetrahydrofolate. 5,10-Methylenetetrahydrofolate + Glycine + H2O <=> Tetrahydrofolate + L-Serine (R00945, EC 2.1.2.1). Catalysed by glycine hydroxymethyltransferase: glyA (ASU28_10265).
Step 2: 5,10-Methylenetetrahydrofolate <=> 5,10-Methenyltetrahydrofolate. 5,10-Methylenetetrahydrofolate + NADP+ <=> 5,10-Methenyltetrahydrofolate + NADPH (R01220, EC 1.5.1.5). Catalysed by methylenetetrahydrofolate dehydrogenase (NADP+) / methenyltetrahydrofolate cyclohydrolase: ASU28_06610.
Step 3: 5,10-Methenyltetrahydrofolate <=> 10-Formyltetrahydrofolate. 5,10-Methenyltetrahydrofolate + H2O <=> 10-Formyltetrahydrofolate + H+ (R01655, EC 3.5.4.9). Catalysed by methylenetetrahydrofolate dehydrogenase (NADP+) / methenyltetrahydrofolate cyclohydrolase: ASU28_06610.
Step 4: 10-Formyltetrahydrofolate => Tetrahydrofolate. Tetrahydrofolate + Formate + ATP <=> ADP + Orthophosphate + 10-Formyltetrahydrofolate (R00943, EC 6.3.4.3). Catalysed by formate--tetrahydrofolate ligase: ASU28_07385.

[Pimeloyl-ACP biosynthesis, BioC-BioH pathway, malonyl-ACP => pimeloyl-ACP (module M00572, partly present)]
Step 1: Malonyl-[acyl-carrier protein] => Malonyl-[acp] methyl ester. Reaction R09543. No gene is listed for this step.
Step 2: Malonyl-[acp] methyl ester => 3-Ketoglutaryl-[acp] methyl ester. Malonyl-[acp] methyl ester + Malonyl-[acyl-carrier protein] <=> 3-Ketoglutaryl-[acp] methyl ester + CO2 + Acyl-carrier protein (R10115, EC 2.3.1.179). Catalysed by 3-oxoacyl-[acyl-carrier-protein] synthase II: ASU28_06950.
Step 3: 3-Ketoglutaryl-[acp] methyl ester => 3-Hydroxyglutaryl-[acp] methyl ester. 3-Ketoglutaryl-[acp] methyl ester + NADPH + H+ <=> 3-Hydroxyglutaryl-[acp] methyl ester + NADP+ (R10116, EC 1.1.1.100). Catalysed by 3-oxoacyl-[acyl-carrier protein] reductase: ASU28_06945, ASU28_11645.
Step 4: 3-Hydroxyglutaryl-[acp] methyl ester => Enoylglutaryl-[acp] methyl ester. 3-Hydroxyglutaryl-[acp] methyl ester <=> Enoylglutaryl-[acp] methyl ester + H2O (R10117, EC 4.2.1.59). Catalysed by 3-hydroxyacyl-[acyl-carrier-protein] dehydratase: ASU28_06925, ASU28_06960.
Step 5: Enoylglutaryl-[acp] methyl ester => Glutaryl-[acp] methyl ester. Enoylglutaryl-[acp] methyl ester + NADPH + H+ <=> Glutaryl-[acp] methyl ester + NADP+ (R10118, EC 1.3.1.10). Catalysed by enoyl-[acyl-carrier protein] reductase I: ASU28_06980.
Step 6: Glutaryl-[acp] methyl ester => 3-Ketopimeloyl-[acp] methyl ester. Glutaryl-[acp] methyl ester + Malonyl-[acyl-carrier protein] <=> 3-Ketopimeloyl-[acp] methyl ester + CO2 + Acyl-carrier protein (R10119, EC 2.3.1.179). Catalysed by 3-oxoacyl-[acyl-carrier-protein] synthase II: ASU28_06950.
Step 7: 3-Ketopimeloyl-[acp] methyl ester => 3-Hydroxypimeloyl-[acp] methyl ester. 3-Ketopimeloyl-[acp] methyl ester + NADPH + H+ <=> 3-Hydroxypimeloyl-[acp] methyl ester + NADP+ (R10120, EC 1.1.1.100). Catalysed by 3-oxoacyl-[acyl-carrier protein] reductase: ASU28_06945, ASU28_11645.
Step 8: 3-Hydroxypimeloyl-[acp] methyl ester => Enoylpimeloyl-[acp] methyl ester. 3-Hydroxypimeloyl-[acp] methyl ester <=> Enoylpimeloyl-[acp] methyl ester + H2O (R10121, EC 4.2.1.59). Catalysed by 3-hydroxyacyl-[acyl-carrier-protein] dehydratase: ASU28_06925, ASU28_06960.
Step 9: Enoylpimeloyl-[acp] methyl ester => Pimeloyl-[acyl-carrier protein] methyl ester. Enoylpimeloyl-[acp] methyl ester + NADPH + H+ <=> Pimeloyl-[acyl-carrier protein] methyl ester + NADP+ (R10122, EC 1.3.1.10). Catalysed by enoyl-[acyl-carrier protein] reductase I: ASU28_06980.
Step 10: Pimeloyl-[acyl-carrier protein] methyl ester => Pimeloyl-[acyl-carrier protein]. Reaction R09725. No gene is listed for this step.

[Tetrahydrofolate biosynthesis, mediated by ribA and trpF, GTP => THF (module M00840, partly present)]
Step 1: GTP => 2,5-Diamino-6-(5-phospho-D-ribosylamino)pyrimidin-4(3H)-one. Reaction R00425 (ASU28_05850), as in step 1 of module M00125.
Step 2: 2,5-Diamino-6-(5-phospho-D-ribosylamino)pyrimidin-4(3H)-one => Dihydroneopterin phosphate. Reaction R11072. No gene is listed for this step.
Step 3: Dihydroneopterin phosphate => 7,8-Dihydroneopterin. Reaction R04621. No gene is listed for this step.
Step 4: 7,8-Dihydroneopterin => 6-(Hydroxymethyl)-7,8-dihydropterin. 7,8-Dihydroneopterin <=> Glycolaldehyde + 6-(Hydroxymethyl)-7,8-dihydropterin (R03504, EC 4.1.2.25). Catalysed by 7,8-dihydroneopterin aldolase/epimerase/oxygenase: ASU28_02935.
Step 5: 6-(Hydroxymethyl)-7,8-dihydropterin => 6-Hydroxymethyl-7,8-dihydropterin diphosphate. ATP + 6-(Hydroxymethyl)-7,8-dihydropterin <=> AMP + 6-Hydroxymethyl-7,8-dihydropterin diphosphate (R03503, EC 2.7.6.3). Catalysed by 2-amino-4-hydroxy-6-hydroxymethyldihydropteridine diphosphokinase: ASU28_02940.
Step 6: From the product of step 4: 6-(Hydroxymethyl)-7,8-dihydropterin => Dihydropteroate. 6-(Hydroxymethyl)-7,8-dihydropterin + 4-Aminobenzoate <=> Dihydropteroate + H2O (R03066, EC 2.5.1.15). Catalysed by dihydropteroate synthase: ASU28_02960.
Step 7: From the product of step 5: 6-Hydroxymethyl-7,8-dihydropterin diphosphate => Dihydropteroate. 6-Hydroxymethyl-7,8-dihydropterin diphosphate + 4-Aminobenzoate <=> Diphosphate + Dihydropteroate (R03067, EC 2.5.1.15). Catalysed by dihydropteroate synthase: ASU28_02960.
Step 8: Dihydropteroate => Dihydrofolate. ATP + Dihydropteroate + L-Glutamate <=> ADP + Orthophosphate + Dihydrofolate (R02237, EC 6.3.2.12, 6.3.2.17). Catalysed by dihydrofolate synthase / folylpolyglutamate synthase: ASU28_02950, ASU28_10050.
Step 9: Dihydrofolate <=> Tetrahydrofolate. Tetrahydrofolate + NAD+ <=> Dihydrofolate + NADH + H+ (R00936, EC 1.5.1.3). Catalysed by dihydrofolate reductase: ASU28_07740. Alternatively: Tetrahydrofolate + NADP+ <=> Dihydrofolate + NADPH + H+ (R00939, EC 1.5.1.3). Catalysed by dihydrofolate reductase: ASU28_07740.

[De novo pyrimidine biosynthesis, glutamine (+ PRPP) => UMP (module M00051, partly present)]
Step 1: L-Glutamine => Carbamoyl phosphate. 2 ATP + L-Glutamine + HCO3- + H2O <=> 2 ADP + Orthophosphate + L-Glutamate + Carbamoyl phosphate (R00575, EC 6.3.5.5). Catalysed by carbamoyl-phosphate synthase large subunit: ASU28_02415, ASU28_07410, ASU28_11370; carbamoyl-phosphate synthase small subunit: ASU28_02420, ASU28_07405, ASU28_11375.
Step 2: Carbamoyl phosphate => N-Carbamoyl-L-aspartate. Carbamoyl phosphate + L-Aspartate <=> Orthophosphate + N-Carbamoyl-L-aspartate (R01397, EC 2.1.3.2). Catalysed by aspartate carbamoyltransferase catalytic subunit: ASU28_11385.
Step 3: N-Carbamoyl-L-aspartate => (S)-Dihydroorotate. (S)-Dihydroorotate + H2O <=> N-Carbamoyl-L-aspartate (R01993, EC 3.5.2.3). Catalysed by dihydroorotase: ASU28_11380.
Step 4: (S)-Dihydroorotate => Orotate. (S)-Dihydroorotate + NAD+ <=> Orotate + H+ + NADH (R01869, EC 1.3.1.14). Catalysed by dihydroorotate dehydrogenase (NAD+) catalytic subunit: ASU28_11365.
Step 5: Orotate + 5-Phospho-alpha-D-ribose 1-diphosphate => Orotidine 5'-phosphate. Orotidine 5'-phosphate + Diphosphate <=> Orotate + 5-Phospho-alpha-D-ribose 1-diphosphate (R01870, EC 2.4.2.10). Catalysed by orotate phosphoribosyltransferase: ASU28_11355.
Step 6: Orotidine 5'-phosphate => UMP. Orotidine 5'-phosphate <=> UMP + CO2 (R00965, EC 4.1.1.23). Catalysed by orotidine-5'-phosphate decarboxylase: ASU28_11360.

[Further reactions]
L-Glutamate => L-Glutamyl-tRNA(Glu). tRNA(Glu) + L-Glutamate + ATP <=> L-Glutamyl-tRNA(Glu) + Diphosphate + AMP (R05578, EC 6.1.1.24). Catalysed by nondiscriminating glutamyl-tRNA synthetase: ASU28_02995.
Protoporphyrin => Heme. Protoporphyrin + Fe2+ <=> Heme + 2 H+ (R00310, EC 4.98.1.1). Catalysed by protoporphyrin/coproporphyrin ferrochelatase: ASU28_05160.
Adenylyl-[sulfur-carrier protein] => Thiocarboxy-[sulfur-carrier protein]. [Enzyme]-S-sulfanylcysteine + Adenylyl-[sulfur-carrier protein] + Reduced acceptor <=> AMP + Thiocarboxy-[sulfur-carrier protein] + [Enzyme]-cysteine + Acceptor (R07461, EC 2.8.1.4). Catalysed by tRNA uracil 4-sulfurtransferase: ASU28_10065.
4-Amino-2-methyl-5-(phosphooxymethyl)pyrimidine => 4-Amino-5-hydroxymethyl-2-methylpyrimidine diphosphate. ATP + 4-Amino-2-methyl-5-(phosphooxymethyl)pyrimidine <=> ADP + 4-Amino-5-hydroxymethyl-2-methylpyrimidine diphosphate (R04509, EC 2.7.4.7). Catalysed by hydroxymethylpyrimidine/phosphomethylpyrimidine kinase: ASU28_03290.
4-Amino-5-hydroxymethyl-2-methylpyrimidine diphosphate + 2-(2-Carboxy-4-methylthiazol-5-yl)ethyl phosphate => Thiamin monophosphate. 4-Amino-5-hydroxymethyl-2-methylpyrimidine diphosphate + 2-(2-Carboxy-4-methylthiazol-5-yl)ethyl phosphate <=> Thiamin monophosphate + Diphosphate + CO2 (R10712, EC 2.5.1.3). Catalysed by thiamine-phosphate pyrophosphorylase: ASU28_03295.
1,4-Dihydroxy-2-naphthoate + all-trans-Polyprenyl diphosphate => Demethylmenaquinol. all-trans-Polyprenyl diphosphate + 1,4-Dihydroxy-2-naphthoate <=> Demethylmenaquinol + Diphosphate + CO2 (R10757, EC 2.5.1.74). Catalysed by 1,4-dihydroxy-2-naphthoate polyprenyltransferase: ASU28_00625, ASU28_07145.
Demethylmenaquinol => Menaquinol. Demethylmenaquinol + S-Adenosyl-L-methionine <=> Menaquinol + S-Adenosyl-L-homocysteine (R09736, EC 2.1.1.163). Catalysed by demethylmenaquinone methyltransferase / 2-methoxy-6-polyprenyl-1,4-benzoquinol methylase: ASU28_13685.
2-Methoxy-6-all-trans-polyprenyl-1,4-benzoquinol => 5-Methoxy-2-methyl-3-(all-trans-polyprenyl)benzene-1,4-diol. S-Adenosyl-L-methionine + 2-Methoxy-6-all-trans-polyprenyl-1,4-benzoquinol <=> S-Adenosyl-L-homocysteine + 5-Methoxy-2-methyl-3-(all-trans-polyprenyl)benzene-1,4-diol (R09737, EC 2.1.1.201). Catalysed by demethylmenaquinone methyltransferase / 2-methoxy-6-polyprenyl-1,4-benzoquinol methylase: ASU28_13685.
Coproporphyrin III => Fe-coproporphyrin III. Fe-coproporphyrin III + 2 H+ <=> Coproporphyrin III + Fe2+ (R11329, EC 4.99.1.9). Catalysed by protoporphyrin/coproporphyrin ferrochelatase: ASU28_05160.
Nicotinate D-ribonucleotide => Deamino-NAD+. ATP + Nicotinate D-ribonucleotide <=> Diphosphate + Deamino-NAD+ (R03005, EC 2.7.7.18). Catalysed by nicotinate-nucleotide adenylyltransferase: nadD (ASU28_06335).
Deamino-NAD+ => NAD+. ATP + Deamino-NAD+ + Ammonia <=> AMP + Diphosphate + NAD+ (R00189, EC 6.3.1.5). Catalysed by NAD+ synthase: ASU28_03930.
D-Fructose 6-phosphate => D-Mannose 6-phosphate. D-Mannose 6-phosphate <=> D-Fructose 6-phosphate (R00772, EC 5.3.1.8). Catalysed by mannose-6-phosphate isomerase: ASU28_10300.
D-Glucose 1-phosphate => UDP-glucose. UTP + D-Glucose 1-phosphate <=> Diphosphate + UDP-glucose (R00289, EC 2.7.7.9). Catalysed by UTP--glucose-1-phosphate uridylyltransferase: ASU28_04455.
2-Oxo-3-hydroxy-4-phosphobutanoate <=> O-Phospho-4-hydroxy-L-threonine. O-Phospho-4-hydroxy-L-threonine + 2-Oxoglutarate <=> 2-Oxo-3-hydroxy-4-phosphobutanoate + L-Glutamate (R05085, EC 2.6.1.52). Catalysed by phosphoserine aminotransferase: ASU28_01760.
2-Dehydropantoate => (R)-Pantoate. (R)-Pantoate + NADP+ <=> 2-Dehydropantoate + NADPH + H+ (R02472, EC 1.1.1.169). Catalysed by 2-dehydropantoate 2-reductase: ASU28_10800, ASU28_11765.
Thiamine => Thiamin diphosphate. ATP + Thiamine <=> AMP + Thiamin diphosphate (R00619, EC 2.7.6.2). Catalysed by thiamine pyrophosphokinase: ASU28_06720.
L-Valine <=> 3-Methyl-2-oxobutanoic acid. L-Valine + 2-Oxoglutarate <=> 3-Methyl-2-oxobutanoic acid + L-Glutamate (R01214, EC 2.6.1.42). Catalysed by branched-chain amino acid aminotransferase: ASU28_10315.
Dihydrolipoylprotein => Enzyme N6-(dihydrolipoyl)lysine. Dihydrolipoylprotein + Lipoyl-carrier protein E2 <=> Glycine cleavage system H + Enzyme N6-(dihydrolipoyl)lysine (R12432, EC 2.3.1.204). Catalysed by lipoyl-[GcvH]:protein N-lipoyltransferase: ASU28_02250.
Phylloquinone => Phylloquinol. Phylloquinone + NADH + H+ <=> Phylloquinol + NAD+ (R03816, EC 1.6.5.2). Catalysed by NAD(P)H dehydrogenase (quinone): ASU28_13005.
GTP => 7,8-Dihydroneopterin 3'-triphosphate. GTP + H2O <=> 7,8-Dihydroneopterin 3'-triphosphate + Formate (R00424, EC 3.5.4.16). Catalysed by GTP cyclohydrolase IA: ASU28_02945.
7,8-Dihydroneopterin 3'-triphosphate => 6-Pyruvoyltetrahydropterin. 7,8-Dihydroneopterin 3'-triphosphate <=> 6-Pyruvoyltetrahydropterin + Triphosphate (R04286, EC 4.2.3.12). Catalysed by 6-pyruvoyltetrahydropterin/6-carboxytetrahydropterin synthase: ASU28_03055.
4-Methyl-5-(2-phosphooxyethyl)thiazole + 4-Amino-5-hydroxymethyl-2-methylpyrimidine diphosphate => Thiamin monophosphate. 4-Amino-5-hydroxymethyl-2-methylpyrimidine diphosphate + 4-Methyl-5-(2-phosphooxyethyl)thiazole <=> Diphosphate + Thiamin monophosphate (R03223, EC 2.5.1.3). Catalysed by thiamine-phosphate pyrophosphorylase: ASU28_03295.
Menaquinone => Menaquinol. Menaquinone + H+ + NADH <=> Menaquinol + NAD+ (R02964, EC 1.6.5.2). Catalysed by NAD(P)H dehydrogenase (quinone): ASU28_13005.
NAD+ => NADP+. ATP + NAD+ <=> ADP + NADP+ (R00104, EC 2.7.1.23). Catalysed by NAD+ kinase: ASU28_09535.
Dihydrofolate <=> Folate. Dihydrofolate + NAD+ <=> Folate + NADH + H+ (R02235, EC 1.5.1.3). Catalysed by dihydrofolate reductase: ASU28_07740.
Folate => Tetrahydrofolate. Tetrahydrofolate + 2 NAD+ <=> Folate + 2 NADH + 2 H+ (R00937, EC 1.5.1.3). Catalysed by dihydrofolate reductase: ASU28_07740.
Tetrahydrofolate <=> THF-L-glutamate. ATP + Tetrahydrofolate + L-Glutamate <=> ADP + Orthophosphate + THF-L-glutamate (R00942, EC 6.3.2.17). Catalysed by dihydrofolate synthase / folylpolyglutamate synthase: ASU28_02950, ASU28_10050.
Folate => Tetrahydrofolate. Tetrahydrofolate + 2 NADP+ <=> Folate + 2 NADPH + 2 H+ (R00940, EC 1.5.1.3). Catalysed by dihydrofolate reductase: ASU28_07740.
Dihydrofolate <=> Folate. Dihydrofolate + NADP+ <=> Folate + NADPH + H+ (R02236, EC 1.5.1.3). Catalysed by dihydrofolate reductase: ASU28_07740.
4-Amino-5-hydroxymethyl-2-methylpyrimidine => 4-Amino-2-methyl-5-(phosphooxymethyl)pyrimidine. ATP + 4-Amino-5-hydroxymethyl-2-methylpyrimidine <=> ADP + 4-Amino-2-methyl-5-(phosphooxymethyl)pyrimidine (R03471, EC 2.7.1.49). Catalysed by hydroxymethylpyrimidine/phosphomethylpyrimidine kinase: ASU28_03290.
5-(2-Hydroxyethyl)-4-methylthiazole => 4-Methyl-5-(2-phosphooxyethyl)thiazole. ATP + 5-(2-Hydroxyethyl)-4-methylthiazole <=> ADP + 4-Methyl-5-(2-phosphooxyethyl)thiazole (R04448, EC 2.7.1.50). Catalysed by hydroxyethylthiazole kinase: ASU28_03285.
Enzyme N6-(dihydrolipoyl)lysine <=> Enzyme N6-(lipoyl)lysine. Enzyme N6-(dihydrolipoyl)lysine + NAD+ <=> Enzyme N6-(lipoyl)lysine + NADH + H+ (R07618, EC 1.8.1.4). Catalysed by dihydrolipoyl dehydrogenase: ASU28_09255.
Pyridoxal <=> Pyridoxal phosphate. ATP + Pyridoxal <=> ADP + Pyridoxal phosphate (R00174, EC 2.7.1.35). Catalysed by pyridoxine kinase: ASU28_07930.
L-Methionine => S-Adenosyl-L-methionine. Orthophosphate + Diphosphate + S-Adenosyl-L-methionine <=> ATP + L-Methionine + H2O (R00177, EC 2.5.1.6). Catalysed by S-adenosylmethionine synthetase: ASU28_05185.
Nicotinate => Nicotinate D-ribonucleotide. Nicotinate D-ribonucleotide + Diphosphate + ADP + Orthophosphate <=> Nicotinate + 5-Phospho-alpha-D-ribose 1-diphosphate + ATP + H2O + H+ (R01724, EC 6.3.4.21). Catalysed by nicotinate phosphoribosyltransferase: ASU28_03925, ASU28_11680.
Pyridoxine <=> Pyridoxine phosphate. ATP + Pyridoxine <=> ADP + Pyridoxine phosphate (R01909, EC 2.7.1.35). Catalysed by pyridoxine kinase: ASU28_07930.
L-Cysteine => [Enzyme]-S-sulfanylcysteine. [Enzyme]-cysteine + L-Cysteine <=> [Enzyme]-S-sulfanylcysteine + L-Alanine (R07460, EC 2.8.1.7). Catalysed by cysteine desulfurase: ASU28_09365, ASU28_10070.
Octanoic acid => [Lipoyl-carrier protein E2]-N6-octanoyl-L-lysine. ATP + Octanoic acid + Lipoyl-carrier protein E2 <=> [Lipoyl-carrier protein E2]-N6-octanoyl-L-lysine + AMP + Diphosphate (R12429, EC 6.3.1.20). Catalysed by lipoate---protein ligase: ASU28_11180, ASU28_11500.
7,8-Dihydrobiopterin => Tetrahydrobiopterin. Tetrahydrobiopterin + NADP+ <=> 7,8-Dihydrobiopterin + NADPH + H+ (R11765, EC 1.5.1.3). Catalysed by dihydrofolate reductase: ASU28_07740.
THF-polyglutamate <=> THF-polyglutamate. ATP + THF-polyglutamate(n) + L-Glutamate <=> ADP + Orthophosphate + THF-polyglutamate(n+1) (R04241, EC 6.3.2.17). Catalysed by dihydrofolate synthase / folylpolyglutamate synthase: ASU28_02950, ASU28_10050.

[Modules complete in this genome]
Riboflavin biosynthesis, plants and bacteria, GTP => riboflavin/FMN/FAD (M00125)
Adenine ribonucleotide biosynthesis, IMP => ADP,ATP (M00049)
Pyrimidine ribonucleotide biosynthesis, UMP => UDP/UTP,CDP/CTP (M00052)
C1-unit interconversion, prokaryotes (M00140)
Coenzyme A biosynthesis, pantothenate => CoA (M00120)
Molybdenum cofactor biosynthesis, GTP => molybdenum cofactor (M00880)
